Energy Metabolism in an organism or community that the file does not name
Subsystem of SRR9205655.asm1 (Gibbons-Lab/2021_microbiome_course_data), a genome-scale metabolic model of an organism or community that the file does not name. It holds 4 reactions and 3 genes.
The model file names no subsystems; reactions are grouped by the subsystem or pathway that their identifiers have in BiGG, VMH, KEGG or MetaCyc, so a group may be only a fragment of its pathway.

reaction | equation | compartment | EC | gene rule | PMID
CYOO2pp: Cytochrome-c oxidase (2 protons translocated) periplasm | 2 Ferrocytochrome C [cytosol] + 4 H+ [cytosol] + 0.5 O2 [cytosol] -> 2 Ferricytochrome c [cytosol] + H2O [cytosol] + 2 H+ [periplasm] | several | 1.9.3.1 | - | -
CYTBCYTC: Cytochrome b Cytochrome c electron transfer | Ferricytochrome c + Ferrocytochrome c C42H53FeN8O6S2 <-> Ferricytochrome b + Ferrocytochrome C | cytosol | - | k141_8_50 | -
CYTBMQOR2pp: Cytochrome b Menaquinone oxidoreductase | 2 Ferricytochrome b [cytosol] + Menaquinol 8 [cytosol] -> 2 Ferrocytochrome c C42H53FeN8O6S2 [cytosol] + 2 H+ [periplasm] + Menaquinone 8 [cytosol] | several | - | - | -
FADMQOR: Menaquinone:FAD oxidoreductase | Flavin adenine dinucleotide reduced + Menaquinone 8 -> Flavin adenine dinucleotide oxidized + Menaquinol 8 | cytosol | - | k141_20_58 or (k141_20_58 and k141_20_59) | -

Genes: k141_8_50, k141_20_58, k141_20_59